Cardiolipin Biosynthesis CL(16:0/18:1(9Z)/18:4(6Z,9Z,12Z,15Z)/16:1(9Z)) (SMP0206241)

Organism: Homo sapiens
Category: Metabolite Pathway / Metabolic

Summary
Cardiolipin (CL) is an important component of the inner mitochondrial membrane where it constitutes about 20% of the total lipid composition. It is essential for the optimal function of numerous enzymes that are involved in mitochondrial energy metabolism (Wikipedia). Cardiolipin biosynthesis occurs mainly in the mitochondria, but there also exists an alternative synthesis route for CDP-diacylglycerol that takes place in the endoplasmic reticulum. This second route may supplement this pathway. All membrane-localized enzymes are coloured dark green in the image. First, dihydroxyacetone phosphate (or glycerone phosphate) from glycolysis is used by the cytosolic enzyme glycerol-3-phosphate dehydrogenase [NAD(+)] to synthesize sn-glycerol 3-phosphate. Second, the mitochondrial outer membrane enzyme glycerol-3-phosphate acyltransferase esterifies an acyl-group to the sn-1 position of sn-glycerol 3-phosphate to form 1-acyl-sn-glycerol 3-phosphate (lysophosphatidic acid or LPA). Third, the enzyme 1-acyl-sn-glycerol-3-phosphate acyltransferase converts LPA into phosphatidic acid (PA or 1,2-diacyl-sn-glycerol 3-phosphate) by esterifying an acyl-group to the sn-2 position of the glycerol backbone. PA is then transferred to the inner mitochondrial membrane to continue cardiolipin synthesis. Fourth, magnesium-dependent phosphatidate cytidylyltransferase catalyzes the conversion of PA into CDP-diacylglycerol. Fifth, CDP-diacylglycerol--glycerol-3-phosphate 3-phosphatidyltransferase synthesizes phosphatidylglycerophosphate (PGP). Sixth, phosphatidylglycerophosphatase and protein-tyrosine phosphatase dephosphorylates PGP to form phosphatidylglycerol (PG). Last, cardiolipin synthase catalyzes the synthesis of cardiolipin by transferring a phosphatidyl group from a second CDP-diacylglycerol to PG. It requires a divalent metal cation cofactor.

Reactions among these elements
1. Dihydroxyacetone phosphate + NADH => Glycerol 3-phosphate + NAD; enzyme: Glycerol-3-phosphate dehydrogenase [NAD(+)], cytoplasmic (GPD1)
2. LysoPA(16:0/0:0) + Oleoyl-CoA => PA(16:0/18:1(9Z)) + Coenzyme A; enzyme: 1-Acyl-sn-glycerol-3-phosphate acyltransferase epsilon (AGPAT5)
3. Cytidine triphosphate + PA(16:0/18:1(9Z)) => Pyrophosphate + CDP-DG(16:0/18:1(9Z)); enzyme: Phosphatidate cytidylyltransferase 2 (CDS2)
4. CDP-DG(16:0/18:1(9Z)) + Glycerol 3-phosphate => PGP(16:0/18:1(9Z)) + Cytidine monophosphate; enzyme: CDP-diacylglycerol--glycerol-3-phosphate 3-phosphatidyltransferase, mitochondrial (PGS1)

Proteins
Glycerol-3-phosphate dehydrogenase [NAD(+)], cytoplasmic (GPD1, P21695); 1-Acyl-sn-glycerol-3-phosphate acyltransferase epsilon (AGPAT5, Q9NUQ2); Phosphatidate cytidylyltransferase 2 (CDS2, O95674); CDP-diacylglycerol--glycerol-3-phosphate 3-phosphatidyltransferase, mitochondrial (PGS1, Q32NB8); Phosphatidylglycerophosphatase and protein-tyrosine phosphatase 1 (PTPMT1, Q8WUK0); Cardiolipin synthase (CRLS1, Q9UJA2); Glycerol-3-phosphate acyltransferase

Genes in the diagram
GPAM

Metabolites
CDP-DG(16:0/18:1(9Z)); Coenzyme A; Cytidine monophosphate; Cytidine triphosphate; Dihydroxyacetone phosphate; Glycerol 3-phosphate; Hydrogen Ion; LysoPA(16:0/0:0); NAD; NADH; Oleoyl-CoA; PA(16:0/18:1(9Z)); PG(16:0/16:0); PGP(16:0/18:1(9Z)); Phosphate; Pyrophosphate; Water

References
PMID 16678169, PMID 21173190, PMID 22409430, PMID 18238778, PMID 16460752, PMID 24549054, PMID 7772607, PMID 14702039, PMID 17974005